One subsystem of 548476.3 (emmamglass/ProbioticsAndWomensHealth), a genome-scale metabolic model of Corynebacterium aurimucosum ATCC 700975: 10 reactions and 10 genes.
The model file names no subsystems; reactions are grouped by the subsystem or pathway that their identifiers have in BiGG, VMH, KEGG or MetaCyc, so a group may be only a fragment of its pathway.
Gene identifiers with a prefix, such as car:cauri_0543, appear to be sequence matches in KEGG and can belong to other species.

reaction | equation | compartment | EC | gene rule | PMID
(2S,3R)-3-Hydroxybutane-1,2,3-tricarboxylate pyruvate-lyase | Methylisocitrate ⇌ Succinate + Pyruvate | cytosol | 4.1.3.30 | car:cauri_0543 | -
ATP:propanoate phosphotransferase | Propionate + ATP ⇌ Propionyl phosphate + ADP | cytosol | 2.7.2.1, 2.7.2.15 | car:cauri_2287 | -
PTAALT-RXN | Phosphate + Propionyl-CoA ⇌ CoA + Propionyl phosphate | cytosol | 2.3.1.-, 2.3.1.222, 2.3.1.8 | car:cauri_2288 | -
ATP:propanoate adenyltransferase | ATP + Propionate → Propionyladenylate + PPi | cytosol | 6.2.1.1, 6.2.1.17 | car:cauri_0872 | -
Propionyladenylate:Coa Propionyltransferase | CoA + Propionyladenylate ⇌ AMP + H+ + Propionyl-CoA | cytosol | 6.2.1.1, 6.2.1.17 | car:cauri_0872 | -
2-Oxobutanoate formate lyase | CoA + 2-Oxobutyrate ⇌ Formate + Propionyl-CoA | cytosol | 2.3.1.-, 2.3.1.54 | car:cauri_2089 or car:cauri_2088 | -
Propanoate:CoA ligase (ADP-forming) | Propionate + ATP + CoA ⇌ ADP + Phosphate + Propionyl-CoA | cytosol | 6.2.1.13 | hbu:Hbut_1336 | -
Propanoyl-Coa:Oxaloacetate C-Propanoyltransferase | H2O + Oxaloacetate + Propionyl-CoA → CoA + H+ + 2-Methylcitrate | cytosol | 2.3.3.5, 4.1.3.31 | car:cauri_0544 | -
2-Hydroxybutane-1,2,3-tricarboxylate hydro-lyase | 2-Methylcitrate ⇌ cis-2-Methylaconitate + H2O | cytosol | 4.2.1.79 | car:cauri_0542 | -
2-Hydroxybutyrate:NAD+ oxidoreductase | 2-Hydroxybutyrate + NAD ⇌ NADH + H+ + 2-Oxobutyrate | cytosol | 1.1.1.27 | car:cauri_2403 | -

Genes: car:cauri_0543, car:cauri_2089, car:cauri_2088, car:cauri_0542, car:cauri_2287, car:cauri_0872, hbu:Hbut_1336, car:cauri_2288, car:cauri_2403, car:cauri_0544

Subsystem: Propanoate metabolism